AGORA2 Salmonella enterica subsp enterica serovar Typhimurium str STm10: Valine, leucine, and isoleucine metabolism
Organism: Salmonella enterica subsp enterica serovar Typhimurium str STm10
36 reactions and 42 genes.

- 2 isobutyryl-CoA(4-) + O2 → 2 2-Methylprop-2-enoyl-CoA + 2 H2O in the cytosol. acyl-CoA dehydrogenase (Isobutiryl-CoA) (EC 1.3.8.1), encoded by B578_RS34635.
- FAD + isobutyryl-CoA(4-) ⇌ 2-Methylprop-2-enoyl-CoA + FADH2 in the cytosol. 2-Methylpropanoyl-coa[c]:(acceptor) 2,3-oxidoreductase (EC 1.3.8.1, 1.3.8.7, 1.3.99.12), encoded by B578_RS39315.
- L-leucine ⇌ (3R)-beta-Leucine in the cytosol. (2S)-alpha-Leucine 2,3-aminomutase, encoded by B578_RS50090 or WP_000367601.1.
- (R)-2,3-Dihydroxy-3-methylbutanoate → 3-methyl-2-oxobutanoate + H2O in the cytosol. dihydroxy-acid dehydratase (2,3-dihydroxy-3-methylbutanoate) (EC 4.2.1.9), encoded by 1218150.3.3552.peg or 1218150.3.3928.peg.
- 3-Carboxy-3-hydroxy-4-methylpentanoate + CoA + H+ ⇌ 3-methyl-2-oxobutanoate + Acetyl-CoA + H2O in the cytosol. 3-methyl-2-oxobutanoate synthase (EC 2.3.3.13, 4.1.3.12), encoded by 1218150.3.62.peg.
- 2-Oxoglutarate + L-valine ⇌ 3-methyl-2-oxobutanoate + L-glutamate in the cytosol. Valine Transaminase (EC 2.6.1.42, 2.6.1.6), encoded by 1218150.3.3927_18.peg.
- Pyruvate + L-valine ⇌ 3-methyl-2-oxobutanoate + L-alanine in the cytosol. Valine-pyruvate aminotransferase, reversible (EC 2.6.1.66), encoded by 1218150.3.3700.peg.
- 2-Oxoglutarate + L-isoleucine ⇌ 3-methyl-2-oxopentanoate + L-glutamate in the cytosol. Isoleucine Transaminase (EC 2.6.1.42), encoded by 1218150.3.3927_18.peg.
- 3-methyl-2-oxopentanoate + CoA + NAD+ → 2-methylbutanoyl-CoA(4-) + CO2 + NADH in the cytosol. 2-oxoisovalerate dehydrogenase (acylating; 3-methyl-2-oxopentanoate) (EC 1.2.1.25), no gene assigned.
- 2-methylbutanoyl-CoA(4-) + FAD ⇌ 2-methylcrotonoyl-CoA(4-) + FADH2 in the cytosol. (S)-2-methylbutanoyl-coa[c]:acceptor 2,3-oxidoreductase (EC 1.3.8.1, 1.3.8.7, 1.3.99.12), encoded by B578_RS39315.
- 2 2-methylbutanoyl-CoA(4-) + O2 → 2 2-methylcrotonoyl-CoA(4-) + 2 H2O in the cytosol. (S)-2-methylbutanoyl-CoA:oxygen 2,3-oxidoreductase (EC 1.3.8.1), encoded by B578_RS34635.
- 2-Oxoglutarate + L-leucine ⇌ 4-methyl-2-oxopentanoate + L-glutamate in the cytosol. Leucine Transaminase (EC 2.6.1.42, 2.6.1.6, 2.6.1.67), encoded by 1218150.3.3927_18.peg.
- 4-methyl-2-oxopentanoate + CoA + NAD+ ⇌ CO2 + Isovaleryl-CoA + NADH in the cytosol. 2-oxoisovalerate dehydrogenase (acylating; 4-methyl-2-oxopentaoate) (EC 1.2.1.25), no gene assigned.
- 3-hydroxy-2-methylpropanoate + NAD+ → 2-methyl-3-oxopropanoate + H+ + NADH in the cytosol. 3 hydroxyisobutyrate dehydrogenase (EC 1.1.1.31), encoded by WP_000206958.1 or (B578_RS41650 or B578_RS50480) or WP_000206958.1.
- 2-methyl-3-oxopropanoate + CoA + NAD+ → CO2 + NADH + Propanoyl-CoA in the cytosol. methylmalonate-semialdehyde dehydrogenase (EC 1.2.1.27), encoded by B578_RS33755.
- D-erythro-3-Methylmalate + NAD+ → 2-Oxobutanoate + CO2 + NADH in the cytosol. (2R,3S)-3-methylmalate:NAD+ oxidoreductase, encoded by 1218150.3.61.peg.
- 2-Oxobutanoate + Hydroxy ethyl Thiamin diphosphate ⇌ (S)-2-Aceto-2-hydroxybutanoate + Thiamine diphosphate in the cytosol. (S)-2-Aceto-2-hydroxybutanoate pyruvate-lyase (carboxylating) (EC 2.2.1.6), encoded by 1218150.3.3840_7.peg or 1218150.3.3841_6.peg or 1218150.3.3925_6.peg or 1218150.3.3926_7.peg or 1218150.3.65_6.peg or 1218150.3.66_7.peg.
- (S)-2-Aceto-2-hydroxybutanoate ⇌ (R)-3-Hydroxy-3-methyl-2-oxopentanoate in the cytosol. (S)-2-Aceto-2-hydroxybutanoate isomerase (EC 1.1.1.86, 5.4.99.3), encoded by (WP_000024948.1 or B578_RS41960) or (B578_RS41960 or WP_000024948.1).
- (R)-2,3-Dihydroxy-3-methylpentanoate + NADP+ ⇌ (R)-3-Hydroxy-3-methyl-2-oxopentanoate + H+ + NADPH in the cytosol. (R)-2,3-Dihydroxy-3-methylpentanoate:NADP+ oxidoreductase (EC 1.1.1.86), encoded by (B578_RS41960 or WP_000024948.1) or (B578_RS41960 or WP_000024948.1).
- (S)-2-Aceto-2-hydroxybutanoate + H+ + NADPH ⇌ (R)-2,3-Dihydroxy-3-methylpentanoate + NADP+ in the cytosol. ketol-acid reductoisomerase (2-Acetolactate) (EC 1.1.1.86), encoded by 1218150.3.3933.peg.
- (R)-2,3-Dihydroxy-3-methylpentanoate → 3-methyl-2-oxopentanoate + H2O in the cytosol. Dihydroxy-acid dehydratase (2,3-dihydroxy-3-methylpentanoate) (EC 4.2.1.9), encoded by 1218150.3.3552.peg or 1218150.3.3928.peg.
- H+ + Pyruvate + Thiamine diphosphate → CO2 + Hydroxy ethyl Thiamin diphosphate in the cytosol. pyruvatethiamin diphosphate acetaldehydetransferase (EC 2.2.1.6), encoded by B578_RS50575 or ((B578_RS32585 or B578_RS41920 or B578_RS43195) and (B578_RS41925 or B578_RS32580 or B578_RS43200 or WP_001563086.1)) or B578_RS32400 or WP_000168439.1 or B578_RS50575.
- (S)-2-Acetolactate + Thiamine diphosphate ⇌ Hydroxy ethyl Thiamin diphosphate + Pyruvate in the cytosol. 2-Acetolactate pyruvate-lyase (carboxylating) (EC 2.2.1.6), encoded by 1218150.3.3840_7.peg or 1218150.3.3841_6.peg or 1218150.3.3925_6.peg or 1218150.3.3926_7.peg or 1218150.3.65_6.peg or 1218150.3.66_7.peg.
- H+ + 2 Pyruvate → (S)-2-Acetolactate + CO2 in the cytosol. acetolactate synthase (EC 2.2.1.6), encoded by WP_000168439.1.
- (S)-2-Acetolactate ⇌ 2-Oxo-3-hydroxyisovalerate in the cytosol. (S)-2-Acetolactate isomerase (EC 5.4.99.3, 1.1.1.86), encoded by 1218150.3.3933.peg.
- (R)-2,3-Dihydroxy-3-methylbutanoate + NADP+ ⇌ 2-Oxo-3-hydroxyisovalerate + H+ + NADPH in the cytosol. ketol-acid reductoisomerase (2,3-dihydroxy-3-methylbutanoate) (EC 1.1.1.86), encoded by 1218150.3.3933.peg.
- (R)-2,3-Dihydroxy-3-methylbutanoate + NADP+ ⇌ (S)-2-Acetolactate + H+ + NADPH in the cytosol. ketol-acid reductoisomerase (2,3-dihydroxy-3-methylbutanoate) (EC 1.1.1.86), encoded by 1218150.3.3933.peg.
- S-Acetyldihydrolipoamide + Thiamine diphosphate → Hydroxy ethyl Thiamin diphosphate + lipoamide in the cytosol. Lipoamide synthase (EC 1.2.4.1), encoded by B578_RS32400.
- 3-Carboxy-2-hydroxy-4-methylpentanoate + NAD+ ⇌ 3-Carboxy-4-methyl-2-oxopentanoate + H+ + NADH in the cytosol. 3-isopropylmalate dehydrogenase (EC 1.1.1.85), encoded by 1218150.3.61.peg.
- 3-Carboxy-4-methyl-2-oxopentanoate + H+ → 4-methyl-2-oxopentanoate + CO2 in the cytosol. 2-Oxo-4-methyl-3-carboxypentanoate decarboxylation (EC 1.1.1.85), no gene assigned.
- 3-Carboxy-2-hydroxy-4-methylpentanoate ⇌ 2-Isopropylmaleate + H2O in the cytosol. 3-isopropylmalate dehydratase (EC 4.2.1.33), encoded by 1218150.3.297_15.peg or 1218150.3.298_16.peg or 1218150.3.59_16.peg or 1218150.3.60_15.peg.
- 2-Isopropylmaleate + H2O ⇌ 3-Carboxy-3-hydroxy-4-methylpentanoate in the cytosol. 2-isopropylmalate hydratase (EC 4.2.1.33), encoded by 1218150.3.297_15.peg or 1218150.3.298_16.peg or 1218150.3.59_16.peg or 1218150.3.60_15.peg.
- 2-methylacetoacetyl-CoA(4-) + CoA → Acetyl-CoA + Propanoyl-CoA in the cytosol. 2-Methylacetyl-CoA thiolase (EC 2.3.1.16), encoded by B578_RS50485 or B578_RS41655 or WP_001248125.1 or WP_000438778.1.
- L-erythro-3-Methylmalyl-CoA ⇌ H2O + H+ + Mesaconyl-CoA in the cytosol. (2R,3S)-2-methylmalyl-CoA hydro-lyase (2-methylfumaryl-CoA-forming), encoded by B578_RS41650 or B578_RS50480.
- CoA + NAD+ + Propanal → H+ + NADH + Propanoyl-CoA in the cytosol. methylmalonate-semialdehyde dehydrogenase (propanol) (EC 1.2.1.27), encoded by B578_RS35845.
- CoA + 3-oxopropanoate + NAD+ → Acetyl-CoA + CO2 + NADH in the cytosol. methylmalonate-semialdehyde dehydrogenase (malonic semialdehyde) (EC 1.2.1.27), encoded by B578_RS33755.